One subsystem of AGORA2 Escherichia coli TW10119, a genome-scale metabolic model of Escherichia coli TW10119, version 2.01: 1130 reactions (part 3 of 6).

- ATP [cytosol] + Cu2+ [cytosol] + H2O [cytosol] -> ADP [cytosol] + Cu2+ [periplasm] + H+ [cytosol] + phosphate [cytosol]. Copper export via ATPase, periplasmatic, no gene assigned.
- cerivastatin-M1-glucuronide [extracellular space] <-> cerivastatin-M1-glucuronide [periplasm]. cerivastatin-M1-glucuronide diffusion extracellular to periplasm, no gene assigned.
- cerivastatin-M1-glucuronide [periplasm] + H+ [periplasm] -> cerivastatin-M1-glucuronide [cytosol] + H+ [cytosol]. Glucuronate transport in via proton symport cerivastatin-M1-glucuronide, periplasmatic, no gene assigned.
- cerivastatin-M23-glucuronide [extracellular space] <-> cerivastatin-M23-glucuronide [periplasm]. cerivastatin-M23-glucuronide diffusion extracellular to periplasm, no gene assigned.
- cerivastatin-M23-glucuronide [periplasm] + H+ [periplasm] -> cerivastatin-M23-glucuronide [cytosol] + H+ [cytosol]. Glucuronate transport in via proton symport cerivastatin-M23-glucuronide, periplasmatic, no gene assigned.
- Cyanate [extracellular space] <-> Cyanate [periplasm]. Cyanate diffusion extracellular to periplasm, no gene assigned.
- Cyanate [periplasm] + H+ [periplasm] -> Cyanate [cytosol] + H+ [cytosol]. Cyanate transport via proton symport, periplasmatic, no gene assigned.
- Cytidine [extracellular space] <-> Cytidine [periplasm]. Cytidine diffusion extracellular to periplasm, no gene assigned.
- Cytidine [periplasm] + H+ [periplasm] -> Cytidine [cytosol] + H+ [cytosol]. cytidine transport in via proton symport, periplasmatic, no gene assigned.
- Cytidine [periplasm] + Sodium [periplasm] -> Cytidine [cytosol] + Sodium [cytosol]. Cytidine Transport in via Sodium Symport, periplasmatic, no gene assigned.
- Clonazepam [extracellular space] <-> Clonazepam [periplasm]. Clonazepam diffusion extracellular to periplasm, no gene assigned.
- Deaminated Amiodarone Glucuronide (M14) [extracellular space] <-> Deaminated Amiodarone Glucuronide (M14) [periplasm]. Deaminated Amiodarone Glucuronide (M14) diffusion extracellular to periplasm, no gene assigned.
- Deaminated Amiodarone Glucuronide (M14) [periplasm] + H+ [periplasm] -> Deaminated Amiodarone Glucuronide (M14) [cytosol] + H+ [cytosol]. Glucuronate transport in via proton symport Deaminated Amiodarone Glucuronide (M14), periplasmatic, no gene assigned.
- Deaminated Amiodarone (M5) [cytosol] -> Deaminated Amiodarone (M5) [periplasm]. beta-glucuronidase reaction product export Deaminated Amiodarone (M5), periplasmatic, no gene assigned.
- Deaminated Amiodarone (M5) [extracellular space] <-> Deaminated Amiodarone (M5) [periplasm]. Deaminated Amiodarone (M5) diffusion extracellular to periplasm, no gene assigned.
- 2-deoxyadenosine [extracellular space] <-> 2-deoxyadenosine [periplasm]. 2-deoxyadenosine diffusion extracellular to periplasm, no gene assigned.
- 2-deoxyadenosine [periplasm] + H+ [periplasm] <-> 2-deoxyadenosine [cytosol] + H+ [cytosol]. deoxyadenosine transport in via proton symport reversible, periplasmatic, no gene assigned.
- Diclofenac Acyl Glucuronide [extracellular space] <-> Diclofenac Acyl Glucuronide [periplasm]. Diclofenac Acyl Glucuronide diffusion extracellular to periplasm, no gene assigned.
- Diclofenac Acyl Glucuronide [periplasm] + H+ [periplasm] -> Diclofenac Acyl Glucuronide [cytosol] + H+ [cytosol]. Glucuronate transport in via proton symport Diclofenac Acyl Glucuronide, periplasmatic, no gene assigned.
- Diclofenac [cytosol] -> Diclofenac [periplasm]. beta-glucuronidase reaction product export Diclofenac, periplasmatic, no gene assigned.
- Diclofenac [extracellular space] <-> Diclofenac [periplasm]. Diclofenac diffusion extracellular to periplasm, no gene assigned.
- Deoxycytidine [extracellular space] <-> Deoxycytidine [periplasm]. Deoxycytidine diffusion extracellular to periplasm, no gene assigned.
- Deoxycytidine [periplasm] + H+ [periplasm] <-> Deoxycytidine [cytosol] + H+ [cytosol]. deoxycytidine transport in via proton symport reversible, periplasmatic, no gene assigned.
- Di-N-Desethylamiodarone Glucuronide Conjugate (DDEA_Glc) [extracellular space] <-> Di-N-Desethylamiodarone Glucuronide Conjugate (DDEA_Glc) [periplasm]. Di-N-Desethylamiodarone Glucuronide Conjugate (DDEA_Glc)  diffusion extracellular to periplasm, no gene assigned.
- Di-N-Desethylamiodarone Glucuronide Conjugate (DDEA_Glc) [periplasm] + H+ [periplasm] -> Di-N-Desethylamiodarone Glucuronide Conjugate (DDEA_Glc) [cytosol] + H+ [cytosol]. Glucuronate transport in via proton symport Di-N-Desethylamiodarone Glucuronide Conjugate (DDEA_Glc), periplasmatic, no gene assigned.
- Di-N-Desethylamiodarone (DDEA) [cytosol] -> Di-N-Desethylamiodarone (DDEA) [periplasm]. beta-glucuronidase reaction product export Di-N-Desethylamiodarone (DDEA), periplasmatic, no gene assigned.
- Di-N-Desethylamiodarone (DDEA) [extracellular space] <-> Di-N-Desethylamiodarone (DDEA) [periplasm]. Di-N-Desethylamiodarone (DDEA)  diffusion extracellular to periplasm, no gene assigned.
- Desmethylastemozole Glucuronide [extracellular space] <-> Desmethylastemozole Glucuronide [periplasm]. Desmethylastemozole Glucuronide diffusion extracellular to periplasm, no gene assigned.
- Desmethylastemozole Glucuronide [periplasm] + H+ [periplasm] -> Desmethylastemozole Glucuronide [cytosol] + H+ [cytosol]. Glucuronate transport in via proton symport Desmethylastemozole Glucuronide, periplasmatic, no gene assigned.
- Desmethylastemizole [cytosol] -> Desmethylastemizole [periplasm]. beta-glucuronidase reaction product export Desmethylastemizole, periplasmatic, no gene assigned.
- Desmethylastemizole [extracellular space] <-> Desmethylastemizole [periplasm]. Desmethylastemizole diffusion extracellular to periplasm, no gene assigned.
- Gemcitabine [extracellular space] <-> Gemcitabine [periplasm]. Gemcitabine diffusion extracellular to periplasm, no gene assigned.
- Gemcitabine + H2O + H+ -> 2,2-Difluorodeoxyuridine + Ammonium in the periplasm. Cytidine Deaminase (Gemcitabine), periplasmatic, no gene assigned.
- 2,2-Difluorodeoxyuridine [extracellular space] <-> 2,2-Difluorodeoxyuridine [periplasm]. 2,2-Difluorodeoxyuridine diffusion extracellular to periplasm, no gene assigned.
- Deoxyguanosine [extracellular space] <-> Deoxyguanosine [periplasm]. Deoxyguanosine diffusion extracellular to periplasm, no gene assigned.
- Deoxyguanosine [periplasm] + H+ [periplasm] -> Deoxyguanosine [cytosol] + H+ [cytosol]. deoxyguanosine transport in via proton symport, periplasmatic, no gene assigned.
- 2,3-dihydroxicinnamic acid [extracellular space] <-> 2,3-dihydroxicinnamic acid [periplasm]. 2,3-dihydroxicinnamic acid diffusion extracellular to periplasm, no gene assigned.
- 2,3-dihydroxicinnamic acid [periplasm] + H+ [periplasm] <-> 2,3-dihydroxicinnamic acid [cytosol] + H+ [cytosol]. 2,3-dihydroxicinnamic acid transport in via proton symport reversible, periplasmatic, no gene assigned.
- 3-(2,3-Dihydroxyphenyl)propanoate [extracellular space] <-> 3-(2,3-Dihydroxyphenyl)propanoate [periplasm]. 3-(2,3-Dihydroxyphenyl)propanoate diffusion extracellular to periplasm, no gene assigned.
- 3-(2,3-Dihydroxyphenyl)propanoate [periplasm] + H+ [periplasm] <-> 3-(2,3-Dihydroxyphenyl)propanoate [cytosol] + H+ [cytosol]. 3-(2,3-Dihydroxyphenyl)propanoate transport in via proton symport reversible, periplasmatic, no gene assigned.
- Digoxin 16-Glucuronide [extracellular space] <-> Digoxin 16-Glucuronide [periplasm]. Digoxin 16-Glucuronide diffusion extracellular to periplasm, no gene assigned.
- Digoxin 16-Glucuronide [periplasm] + H+ [periplasm] -> Digoxin 16-Glucuronide [cytosol] + H+ [cytosol]. Glucuronate transport in via proton symport Digoxin 16-Glucuronide, periplasmatic, no gene assigned.
- Digoxin [cytosol] -> Digoxin [periplasm]. beta-glucuronidase reaction product export Digoxin, periplasmatic, no gene assigned.
- Digoxin [extracellular space] <-> Digoxin [periplasm]. Digoxin diffusion extracellular to periplasm, no gene assigned.
- Deoxyinosine [extracellular space] <-> Deoxyinosine [periplasm]. Deoxyinosine diffusion extracellular to periplasm, no gene assigned.
- Deoxyinosine [periplasm] + H+ [periplasm] -> Deoxyinosine [cytosol] + H+ [cytosol]. deoxyinosine transport in via proton symport, periplasmatic, no gene assigned.
- Deleobuvir Glucuronide [extracellular space] <-> Deleobuvir Glucuronide [periplasm]. Deleobuvir Glucuronide diffusion extracellular to periplasm, no gene assigned.
- Deleobuvir Glucuronide [periplasm] + H+ [periplasm] -> Deleobuvir Glucuronide [cytosol] + H+ [cytosol]. Glucuronate transport in via proton symport Deleobuvir Glucuronide, periplasmatic, no gene assigned.
- Deleobuvir [cytosol] -> Deleobuvir [periplasm]. beta-glucuronidase reaction product export Deleobuvir, periplasmatic, no gene assigned.
- Deleobuvir [extracellular space] <-> Deleobuvir [periplasm]. Deleobuvir diffusion extracellular to periplasm, no gene assigned.
- Dimethylamine [extracellular space] <-> Dimethylamine [periplasm]. Dimethylamine diffusion extracellular to periplasm, no gene assigned.
- Dimethylamine [periplasm] + H+ [periplasm] <-> Dimethylamine [cytosol] + H+ [cytosol]. Dimethylamine transport via proton symport, reversible, periplasmatic, no gene assigned.
- Dimethyl sulfoxide [extracellular space] <-> Dimethyl sulfoxide [periplasm]. Dimethyl sulfoxide diffusion extracellular to periplasm, no gene assigned.
- Dimethyl sulfide [extracellular space] <-> Dimethyl sulfide [periplasm]. Dimethyl sulfide diffusion extracellular to periplasm, no gene assigned.
- 5-O-Desmethyl Donepezil [cytosol] -> 5-O-Desmethyl Donepezil [periplasm]. beta-glucuronidase reaction product export 5-O-Desmethyl Donepezil, periplasmatic, no gene assigned.
- 5-O-Desmethyl Donepezil [extracellular space] <-> 5-O-Desmethyl Donepezil [periplasm]. 5-O-Desmethyl Donepezil diffusion extracellular to periplasm, no gene assigned.
- 6-O-Desmethyldonepezil [cytosol] -> 6-O-Desmethyldonepezil [periplasm]. beta-glucuronidase reaction product export 6-O-Desmethyldonepezil, periplasmatic, no gene assigned.
- 6-O-Desmethyldonepezil [extracellular space] <-> 6-O-Desmethyldonepezil [periplasm]. 6-O-Desmethyldonepezil diffusion extracellular to periplasm, no gene assigned.
- Donepezil Metabolite M11 [extracellular space] <-> Donepezil Metabolite M11 [periplasm]. Donepezil Metabolite M11 diffusion extracellular to periplasm, no gene assigned.
- Donepezil Metabolite M11 [periplasm] + H+ [periplasm] -> Donepezil Metabolite M11 [cytosol] + H+ [cytosol]. Glucuronate transport in via proton symport Donepezil Metabolite M11, periplasmatic, no gene assigned.
- Donepezil Metabolite M12 [extracellular space] <-> Donepezil Metabolite M12 [periplasm]. Donepezil Metabolite M12 diffusion extracellular to periplasm, no gene assigned.
- Donepezil Metabolite M12 [periplasm] + H+ [periplasm] -> Donepezil Metabolite M12 [cytosol] + H+ [cytosol]. Glucuronate transport in via proton symport Donepezil Metabolite M12, periplasmatic, no gene assigned.
- Donepezil Metabolite M13 [extracellular space] <-> Donepezil Metabolite M13 [periplasm]. Donepezil Metabolite M13 diffusion extracellular to periplasm, no gene assigned.
- Donepezil Metabolite M13 [periplasm] + H+ [periplasm] -> Donepezil Metabolite M13 [cytosol] + H+ [cytosol]. Glucuronate transport in via proton symport Donepezil Metabolite M13, periplasmatic, no gene assigned.
- Donepezil Metabolite M14 [extracellular space] <-> Donepezil Metabolite M14 [periplasm]. Donepezil Metabolite M14 diffusion extracellular to periplasm, no gene assigned.
- Donepezil Metabolite M14 [periplasm] + H+ [periplasm] -> Donepezil Metabolite M14 [cytosol] + H+ [cytosol]. Glucuronate transport in via proton symport Donepezil Metabolite M14, periplasmatic, no gene assigned.
- Donepezil Metabolite M9 [cytosol] -> Donepezil Metabolite M9 [periplasm]. beta-glucuronidase reaction product export Donepezil Metabolite M9, periplasmatic, no gene assigned.
- Donepezil Metabolite M9 [extracellular space] <-> Donepezil Metabolite M9 [periplasm]. Donepezil Metabolite M9 diffusion extracellular to periplasm, no gene assigned.
- Etravarine Dihydroxylated Glucuronide [extracellular space] <-> Etravarine Dihydroxylated Glucuronide [periplasm]. Etravarine Dihydroxylated Glucuronide diffusion extracellular to periplasm, no gene assigned.
- Etravarine Dihydroxylated Glucuronide [periplasm] + H+ [periplasm] -> Etravarine Dihydroxylated Glucuronide [cytosol] + H+ [cytosol]. Glucuronate transport in via proton symport Etravarine Dihydroxylated Glucuronide, periplasmatic, no gene assigned.
- Etravarine Dihydroxylated (M4, M5, M6) [cytosol] -> Etravarine Dihydroxylated (M4, M5, M6) [periplasm]. beta-glucuronidase reaction product export Etravarine Dihydroxylated (M4  M5  M6), periplasmatic, no gene assigned.
- Etravarine Dihydroxylated (M4, M5, M6) [extracellular space] <-> Etravarine Dihydroxylated (M4, M5, M6) [periplasm]. Etravarine Dihydroxylated (M4, M5, M6) diffusion extracellular to periplasm, no gene assigned.
- Dihydroxyvoriconazole Glucuronide [extracellular space] <-> Dihydroxyvoriconazole Glucuronide [periplasm]. Dihydroxyvoriconazole Glucuronide diffusion extracellular to periplasm, no gene assigned.
- Dihydroxyvoriconazole Glucuronide [periplasm] + H+ [periplasm] -> Dihydroxyvoriconazole Glucuronide [cytosol] + H+ [cytosol]. Glucuronate transport in via proton symport Dihydroxyvoriconazole Glucuronide, periplasmatic, no gene assigned.
- Dihydroxyvoriconazole [cytosol] -> Dihydroxyvoriconazole [periplasm]. beta-glucuronidase reaction product export Dihydroxyvoriconazole, periplasmatic, no gene assigned.
- Dihydroxyvoriconazole [extracellular space] <-> Dihydroxyvoriconazole [periplasm]. Dihydroxyvoriconazole diffusion extracellular to periplasm, no gene assigned.
- 2-deoxy-D-ribose [extracellular space] <-> 2-deoxy-D-ribose [periplasm]. 2-deoxy-D-ribose diffusion extracellular to periplasm, no gene assigned.
- ATP [cytosol] + 2-deoxy-D-ribose [periplasm] + H2O [cytosol] -> ADP [cytosol] + 2-deoxy-D-ribose [cytosol] + H+ [cytosol] + phosphate [cytosol]. Deoxyribose transport via ABC system, periplasmatic, no gene assigned.
- Deoxyuridine [extracellular space] <-> Deoxyuridine [periplasm]. Deoxyuridine diffusion extracellular to periplasm, no gene assigned.
- Deoxyuridine [periplasm] + H+ [periplasm] -> Deoxyuridine [cytosol] + H+ [cytosol]. deoxyuridine transport in via proton symport, periplasmatic, no gene assigned.
- Dextrorphan O-Glucuronide [extracellular space] <-> Dextrorphan O-Glucuronide [periplasm]. Dextrorphan O-Glucuronide diffusion extracellular to periplasm, no gene assigned.
- Dextrorphan O-Glucuronide [periplasm] + H+ [periplasm] -> Dextrorphan O-Glucuronide [cytosol] + H+ [cytosol]. Glucuronate transport in via proton symport Dextrorphan O-Glucuronide, periplasmatic, no gene assigned.
- Dextrorphan [cytosol] -> Dextrorphan [periplasm]. beta-glucuronidase reaction product export Dextrorphan, periplasmatic, no gene assigned.
- Dextrorphan [extracellular space] <-> Dextrorphan [periplasm]. Dextrorphan diffusion extracellular to periplasm, no gene assigned.
- Efavirenz Glucuronide [extracellular space] <-> Efavirenz Glucuronide [periplasm]. Efavirenz Glucuronide diffusion extracellular to periplasm, no gene assigned.
- Efavirenz Glucuronide [periplasm] + H+ [periplasm] -> Efavirenz Glucuronide [cytosol] + H+ [cytosol]. Glucuronate transport in via proton symport Efavirenz Glucuronide, periplasmatic, no gene assigned.
- Efavirenz [cytosol] -> Efavirenz [periplasm]. beta-glucuronidase reaction product export Efavirenz, periplasmatic, no gene assigned.
- Efavirenz [extracellular space] <-> Efavirenz [periplasm]. Efavirenz diffusion extracellular to periplasm, no gene assigned.
- Eltrombopag Glucuronide (M2) [extracellular space] <-> Eltrombopag Glucuronide (M2) [periplasm]. Eltrombopag Glucuronide (M2) diffusion extracellular to periplasm, no gene assigned.
- Eltrombopag Glucuronide (M2) [periplasm] + H+ [periplasm] -> Eltrombopag Glucuronide (M2) [cytosol] + H+ [cytosol]. Glucuronate transport in via proton symport Eltrombopag Glucuronide (M2), periplasmatic, no gene assigned.
- Eltrombopag M3 (Glucuronide Conjugate) [extracellular space] <-> Eltrombopag M3 (Glucuronide Conjugate) [periplasm]. Eltrombopag M3 (Glucuronide Conjugate) diffusion extracellular to periplasm, no gene assigned.
- Eltrombopag M3 (Glucuronide Conjugate) [periplasm] + H+ [periplasm] -> Eltrombopag M3 (Glucuronide Conjugate) [cytosol] + H+ [cytosol]. Glucuronate transport in via proton symport Eltrombopag M3 (Glucuronide Conjugate), periplasmatic, no gene assigned.
- Eltrombopag M4 (Glucuronide Conjugate) [extracellular space] <-> Eltrombopag M4 (Glucuronide Conjugate) [periplasm]. Eltrombopag M4 (Glucuronide Conjugate) diffusion extracellular to periplasm, no gene assigned.
- Eltrombopag M4 (Glucuronide Conjugate) [periplasm] + H+ [periplasm] -> Eltrombopag M4 (Glucuronide Conjugate) [cytosol] + H+ [cytosol]. Glucuronate transport in via proton symport Eltrombopag M4 (Glucuronide Conjugate), periplasmatic, no gene assigned.
- Eltrombopag [cytosol] -> Eltrombopag [periplasm]. beta-glucuronidase reaction product export Eltrombopag, periplasmatic, no gene assigned.
- Eltrombopag [extracellular space] <-> Eltrombopag [periplasm]. Eltrombopag diffusion extracellular to periplasm, no gene assigned.
- 17beta-estradiol 3-glucosiduronic acid [extracellular space] <-> 17beta-estradiol 3-glucosiduronic acid [periplasm]. 17beta-estradiol 3-glucosiduronic acid diffusion extracellular to periplasm, no gene assigned.
- 17beta-estradiol 3-glucosiduronic acid [periplasm] + H+ [periplasm] -> 17beta-estradiol 3-glucosiduronic acid [cytosol] + H+ [cytosol]. Glucuronate transport in via proton symport estradiol-17-glucuronide, periplasmatic, no gene assigned.
- Estradiol c [cytosol] -> Estradiol c [periplasm]. beta-glucuronidase reaction product export estradiol, periplasmatic, no gene assigned.
- Estradiol c [extracellular space] <-> Estradiol c [periplasm]. estradiol diffusion extracellular to periplasm, no gene assigned.
- 16-Glucuronide-estriol [extracellular space] <-> 16-Glucuronide-estriol [periplasm]. 16-Glucuronide-estriol diffusion extracellular to periplasm, no gene assigned.
- 16-Glucuronide-estriol [periplasm] + H+ [periplasm] -> 16-Glucuronide-estriol [cytosol] + H+ [cytosol]. Glucuronate transport in via proton symport estriol-16-glucuronide, periplasmatic, no gene assigned.
- Estriol c [cytosol] -> Estriol c [periplasm]. beta-glucuronidase reaction product export estriol, periplasmatic, no gene assigned.
- Estriol c [extracellular space] <-> Estriol c [periplasm]. estriol diffusion extracellular to periplasm, no gene assigned.
- estrone 3-glucosiduronic acid [extracellular space] <-> estrone 3-glucosiduronic acid [periplasm]. estrone 3-glucosiduronic acid diffusion extracellular to periplasm, no gene assigned.
- estrone 3-glucosiduronic acid [periplasm] + H+ [periplasm] -> estrone 3-glucosiduronic acid [cytosol] + H+ [cytosol]. Glucuronate transport in via proton symport Estrone-3-glucuronide, periplasmatic, no gene assigned.
- Estrone cytosol [extracellular space] <-> Estrone cytosol [periplasm]. estrone diffusion extracellular to periplasm, no gene assigned.
- Estrone cytosol [cytosol] -> Estrone cytosol [periplasm]. beta-glucuronidase reaction product export estrone, periplasmatic, no gene assigned.
- Ethanolamine [extracellular space] <-> Ethanolamine [periplasm]. etha[c] diffusion extracellular to periplasm, no gene assigned.
- Ethanolamine [periplasm] + H+ [periplasm] -> Ethanolamine [cytosol] + H+ [cytosol]. Ethanolamine transport in via proton symport, periplasmatic, no gene assigned.
- ethanesulfonate [extracellular space] <-> ethanesulfonate [periplasm]. ethanesulfonate diffusion extracellular to periplasm, no gene assigned.
- ATP [cytosol] + ethanesulfonate [periplasm] + H2O [cytosol] -> ADP [cytosol] + ethanesulfonate [cytosol] + H+ [cytosol] + phosphate [cytosol]. ethanesulfonate transport via ABC system, periplasmatic, no gene assigned.
- Ethanol [extracellular space] <-> Ethanol [periplasm]. ethanol diffusion extracellular to periplasm, no gene assigned.
- Ethanol [periplasm] + H+ [periplasm] <-> Ethanol [cytosol] + H+ [cytosol]. ethanol reversible transport via proton symport, periplasmatic, no gene assigned.
- Ezetimibe Glucuronide [extracellular space] <-> Ezetimibe Glucuronide [periplasm]. Ezetimibe Glucuronide diffusion extracellular to periplasm, no gene assigned.
- Ezetimibe Glucuronide [periplasm] + H+ [periplasm] -> Ezetimibe Glucuronide [cytosol] + H+ [cytosol]. Glucuronate transport in via proton symport Ezetimibe Glucuronide, periplasmatic, no gene assigned.
- Ezetimibe [cytosol] -> Ezetimibe [periplasm]. beta-glucuronidase reaction product export Ezetimibe, periplasmatic, no gene assigned.
- Ezetimibe [extracellular space] <-> Ezetimibe [periplasm]. Ezetimibe diffusion extracellular to periplasm, no gene assigned.
- formaldehyde [extracellular space] <-> formaldehyde [periplasm]. formaldehyde diffusion extracellular to periplasm, no gene assigned.
- formaldehyde [periplasm] <-> formaldehyde [cytosol]. Free Diffusion, periplasmatic, no gene assigned.
- 5-Fluorocytosine [extracellular space] <-> 5-Fluorocytosine [periplasm]. 5-Fluorocytosine diffusion extracellular to periplasm, no gene assigned.
- 5-Fluorocytosine [periplasm] <-> 5-Fluorocytosine [cytosol]. 5-fluorocytosine transport via Faciliated Diffusion, periplasmatic, no gene assigned.
- Fe2+ [extracellular space] <-> Fe2+ [periplasm]. Fe2+ diffusion extracellular to periplasm, no gene assigned.
- ATP [cytosol] + Fe2+ [periplasm] + H2O [cytosol] -> ADP [cytosol] + Fe2+ [cytosol] + H+ [cytosol] + phosphate [cytosol]. iron (II) transport via ABC system, periplasmatic, no gene assigned.
- Fe3+ [extracellular space] <-> Fe3+ [periplasm]. Fe3+ diffusion extracellular to periplasm, no gene assigned.
- ATP [cytosol] + Fe3+ [periplasm] + H2O [cytosol] -> ADP [cytosol] + Fe3+ [cytosol] + H+ [cytosol] + phosphate [cytosol]. iron (III) transport via ABC system, periplasmatic (EC 3.6.3.30), no gene assigned.
- Fe3+ [periplasm] -> Fe3+ [cytosol]. iron III transport, periplasmatic, no gene assigned.
- Ferrichrome [extracellular space] <-> Ferrichrome [periplasm]. Ferrichrome diffusion extracellular to periplasm, no gene assigned.
- ATP [cytosol] + Ferrichrome [periplasm] + H2O [cytosol] -> ADP [cytosol] + Ferrichrome [cytosol] + H+ [cytosol] + phosphate [cytosol]. Ferrichrome transport via ABC module, periplasmatic (EC 3.6.3.34), no gene assigned.
- Folate [cytosol] -> Folate [periplasm]. Folate secretion, periplasmatic, no gene assigned.
- Folate [extracellular space] <-> Folate [periplasm]. Folate diffusion extracellular to periplasm, no gene assigned.
- Formate [extracellular space] <-> Formate [periplasm]. Formate diffusion extracellular to periplasm, no gene assigned.
- Formate [periplasm] + H+ [periplasm] <-> Formate [cytosol] + H+ [cytosol]. formate transport in via proton symport, periplasmatic, no gene assigned.
- D-Fructuronate [extracellular space] <-> D-Fructuronate [periplasm]. D-Fructuronate diffusion extracellular to periplasm, no gene assigned.
- D-Fructuronate [periplasm] + H+ [periplasm] <-> D-Fructuronate [cytosol] + H+ [cytosol]. D-fructuronate transport via proton symport, reversible, periplasmatic, no gene assigned.
- D-Fructose [extracellular space] <-> D-Fructose [periplasm]. D-Fructose diffusion extracellular to periplasm, no gene assigned.
- D-Fructose [periplasm] + Phosphoenolpyruvate [cytosol] -> D-Fructose 1-phosphate [cytosol] + Pyruvate [cytosol]. D-fructose transport via PEP:Pyr PTS, periplasmatic, no gene assigned.
- L-Fucose 1-phosphate [extracellular space] <-> L-Fucose 1-phosphate [periplasm]. L-Fucose 1-phosphate diffusion extracellular to periplasm, no gene assigned.
- L-Fucose 1-phosphate [periplasm] + 2 phosphate [cytosol] <-> L-Fucose 1-phosphate [cytosol] + 2 phosphate [periplasm]. Fucose 1-phosphate transport via phosphate antiport, periplasmatic, no gene assigned.
- Fumarate [extracellular space] <-> Fumarate [periplasm]. Fumarate diffusion extracellular to periplasm, no gene assigned.
- Fumarate [periplasm] + 2 H+ [periplasm] -> Fumarate [cytosol] + 2 H+ [cytosol]. Fumarate transport via proton symport (2 H), periplasmatic, no gene assigned.
- Fumarate [cytosol] <-> Fumarate [periplasm]. Fumarate transport via diffusion, periplasmatic, no gene assigned.
- Fumarate [periplasm] + H+ [periplasm] -> Fumarate [cytosol] + H+ [cytosol]. fumarate irreversible transport via symport, periplasmatic, no gene assigned.
- fluvstatin-glucuronide [extracellular space] <-> fluvstatin-glucuronide [periplasm]. fluvstatin-glucuronide diffusion extracellular to periplasm, no gene assigned.
- fluvstatin-glucuronide [periplasm] + H+ [periplasm] -> fluvstatin-glucuronide [cytosol] + H+ [cytosol]. Glucuronate transport in via proton symport fluvstatin-glucuronide, periplasmatic, no gene assigned.
- des-isopropyl-dihydro-fluvastatin-tetranor-glucuronide [extracellular space] <-> des-isopropyl-dihydro-fluvastatin-tetranor-glucuronide [periplasm]. des-isopropyl-dihydro-fluvastatin-tetranor-glucuronide diffusion extracellular to periplasm, no gene assigned.
- des-isopropyl-dihydro-fluvastatin-tetranor-glucuronide [periplasm] + H+ [periplasm] -> des-isopropyl-dihydro-fluvastatin-tetranor-glucuronide [cytosol] + H+ [cytosol]. Glucuronate transport in via proton symport des-isopropyl-dihydro-fluvastatin-tetranor-glucuronide, periplasmatic, no gene assigned.
- des-isopropyl-dihydro-fluvastatin-tetranor [cytosol] -> des-isopropyl-dihydro-fluvastatin-tetranor [periplasm]. beta-glucuronidase reaction product export des-isopropyl-dihydro-fluvastatin-tetranor, periplasmatic, no gene assigned.
- des-isopropyl-dihydro-fluvastatin-tetranor [extracellular space] <-> des-isopropyl-dihydro-fluvastatin-tetranor [periplasm]. des-isopropyl-dihydro-fluvastatin-tetranor diffusion extracellular to periplasm, no gene assigned.
- fluvastatin [cytosol] -> fluvastatin [periplasm]. beta-glucuronidase reaction product export fluvastatin, periplasmatic, no gene assigned.
- fluvastatin [extracellular space] <-> fluvastatin [periplasm]. fluvastatin diffusion extracellular to periplasm, no gene assigned.
- D-Glucose 6-phosphate [extracellular space] <-> D-Glucose 6-phosphate [periplasm]. D-Glucose 6-phosphate diffusion extracellular to periplasm, no gene assigned.
- D-Glucose 6-phosphate [periplasm] + 2 phosphate [cytosol] -> D-Glucose 6-phosphate [cytosol] + 2 phosphate [periplasm]. Glucose-6-phosphate transport via phosphate antiport, periplasmatic, no gene assigned.
- D-Galactonate [extracellular space] <-> D-Galactonate [periplasm]. D-Galactonate diffusion extracellular to periplasm, no gene assigned.
- D-Galactonate [periplasm] + H+ [periplasm] <-> D-Galactonate [cytosol] + H+ [cytosol]. D-galactonate transport via proton symport, reversible, periplasmatic, no gene assigned.
- D-Galactarate [extracellular space] <-> D-Galactarate [periplasm]. D-Galactarate diffusion extracellular to periplasm, no gene assigned.
- D-Galactarate [periplasm] + H+ [periplasm] <-> D-Galactarate [cytosol] + H+ [cytosol]. galactarate transport in via proton symport, periplasmatic, no gene assigned.
- galactitol [extracellular space] <-> galactitol [periplasm]. galactitol diffusion extracellular to periplasm, no gene assigned.
- galactitol [periplasm] + Phosphoenolpyruvate [cytosol] -> Galactitol 1-phosphate [cytosol] + Pyruvate [cytosol]. Galactitol transport via PEP:Pyr PTS, periplasmatic, no gene assigned.
- D-Galacturonate [cytosol] + H+ [cytosol] <-> D-Galacturonate [periplasm] + H+ [periplasm]. galacturonate transport in via proton symport, periplasmatic, no gene assigned.
- D-Galacturonate [extracellular space] <-> D-Galacturonate [periplasm]. D-Galacturonate diffusion extracellular to periplasm, no gene assigned.
- D-Galactose [extracellular space] <-> D-Galactose [periplasm]. D-Galactose diffusion extracellular to periplasm, no gene assigned.
- ATP [cytosol] + D-Galactose [periplasm] + H2O [cytosol] -> ADP [cytosol] + D-Galactose [cytosol] + H+ [cytosol] + phosphate [cytosol]. D-galactose transport via ABC system, periplasmatic (EC 3.6.3.17), no gene assigned.
- D-Galactose [periplasm] <-> D-Galactose [cytosol]. Galactose Transport (Uniport), periplasmatic, no gene assigned.
- D-Galactose [periplasm] + 2 H+ [periplasm] -> D-Galactose [cytosol] + 2 H+ [cytosol]. D-Galactose Transport via Proton Symport, periplasmatic, no gene assigned.
- D-Glucosamine [extracellular space] <-> D-Glucosamine [periplasm]. D-Glucosamine diffusion extracellular to periplasm, no gene assigned.
- D-Glucosamine [periplasm] + Phosphoenolpyruvate [cytosol] -> D-Glucosamine 6-phosphate [cytosol] + Pyruvate [cytosol]. D-glucosamine transport via PEP:Pyr PTS, periplasmatic, no gene assigned.
- gamma-butyrobetaine [cytosol] -> gamma-butyrobetaine [periplasm]. gamma-butyrobetaine transport, periplasmatic, no gene assigned.
- glucuronide-conjugate of 3-methoxy-acetaminophen [extracellular space] <-> glucuronide-conjugate of 3-methoxy-acetaminophen [periplasm]. glucuronide-conjugate of 3-methoxy-acetaminophen diffusion extracellular to periplasm, no gene assigned.
- glucuronide-conjugate of 3-methoxy-acetaminophen [periplasm] + H+ [periplasm] -> glucuronide-conjugate of 3-methoxy-acetaminophen [cytosol] + H+ [cytosol]. Glucuronate transport in via proton symport glucuronide-conjugate of 3-methoxy-acetaminophen, periplasmatic, no gene assigned.
- D-gluconate [extracellular space] <-> D-gluconate [periplasm]. D-gluconate diffusion extracellular to periplasm, no gene assigned.
- D-gluconate [periplasm] + H+ [periplasm] <-> D-gluconate [cytosol] + H+ [cytosol]. D-gluconate transport via proton symport, reversible, periplasmatic, no gene assigned.
- D-glucarate(2-) [extracellular space] <-> D-glucarate(2-) [periplasm]. D-glucarate(2-) diffusion extracellular to periplasm, no gene assigned.
- D-glucarate(2-) [periplasm] + H+ [periplasm] <-> D-glucarate(2-) [cytosol] + H+ [cytosol]. glucarate transport in via proton symport, periplasmatic, no gene assigned.
- D-glucuronate [extracellular space] <-> D-glucuronate [periplasm]. D-glucuronate diffusion extracellular to periplasm, no gene assigned.
- D-glucuronate [periplasm] + H+ [periplasm] <-> D-glucuronate [cytosol] + H+ [cytosol]. glucuronate transport in via proton symport, periplasmatic, no gene assigned.
- D-glucose [extracellular space] <-> D-glucose [periplasm]. D-glucose diffusion extracellular to periplasm, no gene assigned.
- ATP [cytosol] + D-glucose [periplasm] + H2O [cytosol] -> ADP [cytosol] + D-glucose [cytosol] + H+ [cytosol] + phosphate [cytosol]. D-glucose transport via ABC system, periplasmatic (EC 3.6.3.17), no gene assigned.
- D-glucose [periplasm] + Phosphoenolpyruvate [cytosol] -> D-Glucose 6-phosphate [cytosol] + Pyruvate [cytosol]. D-glucose transport via PEP:Pyr PTS, periplasmatic, no gene assigned.
- L-glutamine [extracellular space] <-> L-glutamine [periplasm]. L-glutamine diffusion extracellular to periplasm, no gene assigned.
- ATP [cytosol] + L-glutamine [periplasm] + H2O [cytosol] -> ADP [cytosol] + L-glutamine [cytosol] + H+ [cytosol] + phosphate [cytosol]. L-glutamine transport via ABC system, periplasmatic (EC 3.6.3.21), no gene assigned.
- L-glutamine [periplasm] + H+ [periplasm] <-> L-glutamine [cytosol] + H+ [cytosol]. L-glutamine reversible transport via proton symport, periplasmatic, no gene assigned.
- Galantamine Glucuronide [extracellular space] <-> Galantamine Glucuronide [periplasm]. Galantamine Glucuronide diffusion extracellular to periplasm, no gene assigned.
- Galantamine Glucuronide [periplasm] + H+ [periplasm] -> Galantamine Glucuronide [cytosol] + H+ [cytosol]. Glucuronate transport in via proton symport Galantamine Glucuronide, periplasmatic, no gene assigned.
- Galantamine [cytosol] -> Galantamine [periplasm]. beta-glucuronidase reaction product export Galantamine, periplasmatic, no gene assigned.
- Galantamine [extracellular space] <-> Galantamine [periplasm]. Galantamine diffusion extracellular to periplasm, no gene assigned.
- L-glutamate [extracellular space] <-> L-glutamate [periplasm]. L-glutamate diffusion extracellular to periplasm, no gene assigned.
- ATP [cytosol] + L-glutamate [periplasm] + H2O [cytosol] -> ADP [cytosol] + L-glutamate [cytosol] + H+ [cytosol] + phosphate [cytosol]. L-glutamate transport via ABC system, periplasmatic (EC 3.6.3.21), no gene assigned.
- L-glutamate [periplasm] + H+ [periplasm] -> L-glutamate [cytosol] + H+ [cytosol]. L-glutamate transport in via proton symport, periplasmatic, no gene assigned.
- L-glutamate [periplasm] + Sodium [periplasm] -> L-glutamate [cytosol] + Sodium [cytosol]. Major Facilitator (Mfs) Tcdb:2.A.18.6.3, periplasmatic, no gene assigned.
- Glycyl-L-asparagine [extracellular space] <-> Glycyl-L-asparagine [periplasm]. Glycyl-L-asparagine diffusion extracellular to periplasm, no gene assigned.
- ATP [cytosol] + Glycyl-L-asparagine [periplasm] + H2O [cytosol] -> ADP [cytosol] + Glycyl-L-asparagine [cytosol] + H+ [cytosol] + phosphate [cytosol]. Glycyl-L-asparagine transport via ABC system, periplasmatic, no gene assigned.
- Glycyl-L-aspartate [extracellular space] <-> Glycyl-L-aspartate [periplasm]. Glycyl-L-aspartate diffusion extracellular to periplasm, no gene assigned.

Subsystem: Transport, periplasmatic